One subsystem of AGORA2 Lactobacillus helveticus R0052, a genome-scale metabolic model of Lactobacillus helveticus R0052, version 2.01: 21 reactions and 21 genes.
Reactions are grouped by the subsystem they have in other AGORA2 strains.

reaction | equation | compartment | EC | gene rule | PMID
4-amino-4-deoxychorismate synthase | chorismate + L-glutamine → 4-amino-4-deoxychorismate + L-glutamate | cytoplasm | 2.6.1.85 | - | -
4-aminobenzoate synthase | 4-amino-4-deoxychorismate → 4-Aminobenzoate + proton + Pyruvate | cytoplasm | 4.1.3.38 | - | -
dihydropteroate synthase | 2-Amino-4-hydroxy-6-hydroxymethyl-7,8-dihydropteridine + 4-Aminobenzoate → Dihydropteroate + Water | cytoplasm | 2.5.1.15 | - | -
dihydrofolate synthase | ATP + Dihydropteroate + L-glutamate → ADP + 7,8-Dihydrofolate + proton + hydrogenphosphate | cytoplasm | 6.3.2.12 | 880633.7.828_11_19.peg | -
dihydrofolate reductase | 7,8-Dihydrofolate + Nicotinamide adenine dinucleotide phosphate ⇌ Folate + Nicotinamide adenine dinucleotide phosphate - reduced | cytoplasm | 1.5.1.3 | R0052_RS06415 | -
Dihydrofolate Reductase | 7,8-Dihydrofolate + proton + Nicotinamide adenine dinucleotide phosphate - reduced ⇌ Nicotinamide adenine dinucleotide phosphate + 5,6,7,8-Tetrahydrofolate | cytoplasm | 1.5.1.3 | 880633.7.945_12.peg or 880633.7.946_12.peg | -
5-Formyltetrahydrofolate:L-glutamate N-formiminotransferase | 5-formyltetrahydrofolate(2-) + L-glutamate ⇌ proton + N-Formyl-L-glutamate + 5,6,7,8-Tetrahydrofolate | cytoplasm | - | R0052_RS04095 or fmt | -
TetrahydrofolateL-glutamate gamma-ligase (ADP-forming) | ATP + L-glutamate + 5,6,7,8-Tetrahydrofolate → ADP + proton + hydrogenphosphate + Tetrahydrofolyl-[Glu](2) | cytoplasm | 6.3.2.17 | 880633.7.828_11_19.peg | -
Formate-Tetrahydrofolate Ligase | ATP + Formate + 5,6,7,8-Tetrahydrofolate → 10-Formyltetrahydrofolate + ADP + hydrogenphosphate | cytoplasm | 6.3.2.17 | R0052_RS04800 or AADV52_RS00710 or R0052_RS03015 or AADV52_RS02470 | -
Folylpolyglutamate Synthetase (10Fthf) | 10-Formyltetrahydrofolate + ATP + 4 L-glutamate → 10-formyltetrahydrofolate-[Glu](5) + ADP + 3 Water + proton + hydrogenphosphate | cytoplasm | 6.3.2.17 | R0052_RS06910 and R0052_RS06910 | -
Methenyltetrahydrofolate Cyclohydrolase | Water + 5,10-Methenyltetrahydrofolate ⇌ 10-Formyltetrahydrofolate + proton | cytoplasm | 3.5.4.9 | R0052_RS04800 or AADV52_RS00710 or R0052_RS03015 or AADV52_RS02470 or (R0052_RS04045 and R0052_RS04045) | -
Glutamate formiminotransferase (EC 2.1.2.5) @ Glutamate formyltransferase | 5-Formiminotetrahydrofolate + L-glutamate ⇌ N-Formimidoyl-L-glutamate + proton + 5,6,7,8-Tetrahydrofolate | cytoplasm | 2.1.2.5 | R0052_RS04095 or fmt | -
Glycine Cleavage System | Glycine + Nicotinamide adenine dinucleotide + 5,6,7,8-Tetrahydrofolate → Carbon dioxide + 5,10-Methylenetetrahydrofolate + Nicotinamide adenine dinucleotide - reduced + Ammonium | cytoplasm | 2.1.2.10 | R0052_RS03060 or purN | -
methylenetetrahydrofolate reductase NADPH2 | 5-Methyltetrahydrofolate + Nicotinamide adenine dinucleotide phosphate ⇌ 2 proton + 5,10-Methylenetetrahydrofolate + Nicotinamide adenine dinucleotide phosphate - reduced | cytoplasm | 1.5.1.20 | WP_014564287.1 or R0052_RS09805 | -
Methylenetetrahydrofolate Dehydrogenase (NADP) | 5,10-Methylenetetrahydrofolate + Nicotinamide adenine dinucleotide phosphate ⇌ 5,10-Methenyltetrahydrofolate + Nicotinamide adenine dinucleotide phosphate - reduced | cytoplasm | 1.5.1.5 | R0052_RS04045 and R0052_RS04045 | -
aminomethyltransferase | 5-formyltetrahydrofolate(2-) + proton ⇌ Water + 5,10-Methenyltetrahydrofolate | cytoplasm | - | purN or R0052_RS03060 | -
rxn03005 | N2-Formyl-N1-(5-phospho-D-ribosyl)glycinamide + 2 proton + 5,6,7,8-Tetrahydrofolate ⇌ N1-(5-Phospho-D-ribosyl)glycinamide + Water + 5,10-Methenyltetrahydrofolate | cytoplasm | - | R0052_RS03060 or purN | -
alkaline phosphatase (Dihydroneopterin) | 7,8-dihydroneopterin 3-triphosphate(4-) + 3 Water → Dihydroneopterin + 2 proton + 3 hydrogenphosphate | cytoplasm | 3.1.3.1 | pglZ or AADV52_RS04860 | -
dihydroneopterin aldolase | Dihydroneopterin → 2-Amino-4-hydroxy-6-hydroxymethyl-7,8-dihydropteridine + glycolaldehyde | cytoplasm | 4.1.2.25 | - | -
Meso-diaminopimelate D-dehydrogenase | meso-2,6-Diaminoheptanedioate + Water + Nicotinamide adenine dinucleotide phosphate ⇌ proton + L-2-Amino-6-oxopimelate + Nicotinamide adenine dinucleotide phosphate - reduced + Ammonium | cytoplasm | 1.4.1.16 | 880633.7.900.peg | -
5-Formethyltetrahydrofolate Cyclo-Ligase | 5-formyltetrahydrofolate(2-) + ATP → ADP + 5,10-Methenyltetrahydrofolate + hydrogenphosphate | cytoplasm | 6.3.3.2 | AADV52_RS01055 or R0052_RS03370 | -

Subsystem: Folate metabolism